679197.3 (emmamglass/ProbioticsAndWomensHealth): Fructose and mannose metabolism
Organism: Segniliparus rugosus ATCC BAA-974
9 reactions and 11 genes.
The model file names no subsystems; reactions are grouped by the subsystem or pathway that their identifiers have in BiGG, VMH, KEGG or MetaCyc, so a group may be only a fragment of its pathway.
The model names genes by KEGG entries, such as srt:Srot_0630. These are probably homologs, not this organism's own genes.

reaction | equation | compartment | EC | gene rule | PMID
D-Mannose 6-phosphate 1,6-phosphomutase | D-Mannose1-phosphate ⇌ D-mannose-6-phosphate | cytosol | 5.4.2.8 | srt:Srot_0630 or srt:Srot_2667 | -
D-mannose-6-phosphate aldose-ketose-isomerase | D-mannose-6-phosphate ⇌ 6-O-phosphonato-beta-D-fructofuranose | cytosol | 5.3.1.8 | srt:Srot_0632 | -
Diphosphate:Beta-D-Fructose-6-Phosphate 1-Phosphotransferase | PPi + 6-O-phosphonato-beta-D-fructofuranose ⇌ 1,6-di-O-phosphonato-beta-D-fructofuranose + Phosphate + H+ | cytosol | 2.7.1.90 | srt:Srot_1137 | -
D-Allose-6-Phosphate Aldose-Ketose-Isomerase | D-Allose 6-phosphate ⇌ Allulose 6-phosphate | cytosol | 5.3.1.- | pcay:FRD00_24375 or srt:Srot_1899 | -
beta-D-Fructan fructohydrolase | Levan + H2O ⇌ D-Fructose | cytosol | 3.2.1.80 | marf:CJ739_2575 | -
L-fucose:NAD+ 1-oxidoreductase | L-Fucose + NAD ⇌ L-Fucono-1,5-lactone + NADH + H+ | cytosol | 1.1.1.122 | fbt:D770_02275 | -
D-Fructose 1-phosphate D-glyceraldehyde-3-phosphate-lyase | D-fructose-1-phosphate ⇌ D-Glyceraldehyde + Glycerone-phosphate | cytosol | 4.1.2.13 | srt:Srot_1615 | -
L-Fuculose-1-Phosphate Lactaldehyde-Lyase | L-Fuculose1-phosphate ⇌ L-Lactaldehyde + Glycerone-phosphate | cytosol | 4.1.2.17 | nfr:ERS450000_01028 | -
Mannose-1-Phosphate Guanylyltransferase | GTP + D-Mannose1-phosphate → PPi + GDP-mannose | cytosol | 2.7.7.13 | srt:Srot_2673 | -

Genes: srt:Srot_0630, srt:Srot_2667, srt:Srot_1137, pcay:FRD00_24375, srt:Srot_1899, marf:CJ739_2575, fbt:D770_02275, srt:Srot_1615, nfr:ERS450000_01028, srt:Srot_2673, srt:Srot_0632